One subsystem of Path2Models BMID000000140627, a genome-scale metabolic model of Buchnera aphidicola str. Ua (Uroleucon ambrosiae): 13 reactions and 20 genes.
The model assigns no subsystems; reactions are grouped by the KEGG pathway of their KEGG reaction, so a group may be only a fragment of its pathway. Arrows are two-way because the pipeline did not curate directions.

reaction | equation | compartment | EC | gene rule | PMID
D-fructose-1,6-bisphosphate D-glyceraldehyde-3-phosphate-lyase (glycerone-phosphate-forming) | D-fructofuranose 1,6-bisphosphate(4-) ⇌ D-glyceraldehyde 3-phosphate + glycerone phosphate | intracellular | 4.1.2.13 | BUAMB_426 or MetaCyc_BU451_MONOMER | -
2-Phospho-D-glycerate 2,3-phosphomutase | 3-phospho-D-glycerate ⇌ 2-phospho-D-glycerate | intracellular | 5.4.2.1, 5.4.2.4 | BUAMB_285 or MetaCyc_BU304_MONOMER | -
2-phospho-D-glycerate hydro-lyase (phosphoenolpyruvate-forming) | H2O + phosphoenolpyruvate ⇌ 2-phospho-D-glycerate | intracellular | 4.2.1.11 | BUAMB_393 or MetaCyc_BU417_MONOMER | -
ATP:D-fructose-6-phosphate 1-phosphotransferase | H(+) + D-fructofuranose 1,6-bisphosphate(4-) + ADP ⇌ ATP + beta-D-fructofuranose 6-phosphate(2-) | intracellular | 2.7.1.11 | BUAMB_286 or MetaCyc_BU305_MONOMER | -
D-Fructose-1,6-bisphosphate 1-phosphohydrolase | H2O + D-fructofuranose 1,6-bisphosphate(4-) ⇌ beta-D-fructofuranose 6-phosphate(2-) + phosphate | intracellular | 3.1.3.11 | BUAMB_286 | -
3-Phosphoserine:2-oxoglutarate aminotransferase | 2-oxoglutarate + O-phospho-L-serine ⇌ 3-phospho-hydroxypyruvate + L-glutamate | intracellular | 2.6.1.52 | BUAMB_292 or MetaCyc_BU312_MONOMER | -
acetyl-CoA:phosphate acetyltransferase | CoA + acetyl phosphate(2-) ⇌ acetyl-CoA(4-) + phosphate | intracellular | 2.3.1.8 | BUAMB_164 or MetaCyc_BU176_MONOMER | -
pyruvate:ferredoxin 2-oxidoreductase (CoA-acetylating) | H(+) + CO(2) + reduced ferredoxin + acetyl-CoA(4-) ⇌ CoA + oxidized ferredoxin + pyruvate | intracellular | 1.2.7.-, 1.2.7.1 | BUAMB_190 or BUAMB_191 or BUAMB_192 | -
ATP:pyruvate,water phosphotransferase | H2O + pyruvate + ATP ⇌ 2 H(+) + AMP + phosphoenolpyruvate + phosphate | intracellular | 2.7.9.2 | BUAMB_299 | -
ATP:acetate phosphotransferase | acetyl phosphate(2-) + ADP ⇌ acetate + ATP | intracellular | 2.7.2.1, 2.7.2.15 | BUAMB_163 or MetaCyc_BU175_MONOMER | -
5,10-Methylenetetrahydrofolate:glycine hydroxymethyltransferase | (6R)-5,10-methylenetetrahydrofolate + H2O + glycine ⇌ L-serine + (6S)-5,6,7,8-tetrahydrofolate | intracellular | 2.1.2.1 | BUAMB_270 or MetaCyc_BU289_MONOMER | -
5,10-methylenetetrahydromethanopterin:glycine hydroxymethyltransferase | H2O + glycine + 5,10-methylenetetrahydromethanopterin(3-) ⇌ L-serine + 5,6,7,8-tetrahydromethanopterin(3-) | intracellular | 2.1.2.-, 2.1.2.1 | BUAMB_270 | -
L-Serine:glyoxylate aminotransferase | L-serine + glyoxylate ⇌ glycine + 3-hydroxypyruvate | intracellular | 2.6.1.45 | BUAMB_270 | -

Genes: BUAMB_426, MetaCyc_BU451_MONOMER, BUAMB_393, MetaCyc_BU417_MONOMER, BUAMB_285, MetaCyc_BU304_MONOMER, BUAMB_286, MetaCyc_BU305_MONOMER, BUAMB_292, MetaCyc_BU312_MONOMER, BUAMB_270, MetaCyc_BU289_MONOMER, BUAMB_164, MetaCyc_BU176_MONOMER, BUAMB_163, MetaCyc_BU175_MONOMER, BUAMB_190, BUAMB_191, BUAMB_192, BUAMB_299

Subsystem: Methane metabolism